modelSCE_Amylase (edkerk/pcSecYeastSpecies): Reactions with no subsystem (part 120 of 132)
Organism: Saccharomyces cerevisiae S288C
21266 reactions and 874 genes.

20055. r_YLR066W_peptide_translation
   742 H2O + 371 ATP + 371 GTP + 6 Ala-tRNA(Ala) + 5 Arg-tRNA(Arg) + 18 Asn-tRNA(Asn) + 11 Asp-tRNA(Asp) + 7 Gln-tRNA(Gln) + 8 Glu-tRNA(Glu) + 8 Gly-tRNA(Gly) + His-tRNA(His) + 12 Ile-tRNA(Ile) + 12 Leu-tRNA(Leu) + 16 Lys-tRNA(Lys) + 6 Met-tRNA(Met) + 13 Phe-tRNA(Phe) + 3 Pro-tRNA(Pro) + 14 Ser-tRNA(Ser) + 13 Thr-tRNA(Thr) + 5 Trp-tRNA(Trp) + 8 Tyr-tRNA(Tyr) + 19 Val-tRNA(Val) -> 742 H+ + 742 phosphate + 371 ADP + 371 GDP + 6 tRNA(Ala) + 5 tRNA(Arg) + 18 tRNA(Asn) + 11 tRNA(Asp) + 7 tRNA(Gln) + 8 tRNA(Glu) + 8 tRNA(Gly) + tRNA(His) + 12 tRNA(Ile) + 12 tRNA(Leu) + 16 tRNA(Lys) + 6 tRNA(Met) + 13 tRNA(Phe) + 3 tRNA(Pro) + 14 tRNA(Ser) + 13 tRNA(Thr) + 5 tRNA(Trp) + 8 tRNA(Tyr) + 19 tRNA(Val) + YLR066W_peptide  (cytoplasm)

20056. r_YLR078C_peptide_translation
   982 H2O + 491 ATP + 491 GTP + 15 Ala-tRNA(Ala) + 10 Arg-tRNA(Arg) + 20 Asn-tRNA(Asn) + 10 Asp-tRNA(Asp) + 18 Gln-tRNA(Gln) + 16 Glu-tRNA(Glu) + 16 Gly-tRNA(Gly) + 4 His-tRNA(His) + 14 Ile-tRNA(Ile) + 26 Leu-tRNA(Leu) + 19 Lys-tRNA(Lys) + 6 Met-tRNA(Met) + 10 Phe-tRNA(Phe) + 4 Pro-tRNA(Pro) + 21 Ser-tRNA(Ser) + 13 Thr-tRNA(Thr) + 2 Trp-tRNA(Trp) + 8 Tyr-tRNA(Tyr) + 13 Val-tRNA(Val) -> 982 H+ + 982 phosphate + 491 ADP + 491 GDP + 15 tRNA(Ala) + 10 tRNA(Arg) + 20 tRNA(Asn) + 10 tRNA(Asp) + 18 tRNA(Gln) + 16 tRNA(Glu) + 16 tRNA(Gly) + 4 tRNA(His) + 14 tRNA(Ile) + 26 tRNA(Leu) + 19 tRNA(Lys) + 6 tRNA(Met) + 10 tRNA(Phe) + 4 tRNA(Pro) + 21 tRNA(Ser) + 13 tRNA(Thr) + 2 tRNA(Trp) + 8 tRNA(Tyr) + 13 tRNA(Val) + YLR078C_peptide  (cytoplasm)

20057. r_YLR088W_peptide_translation
   2462 H2O + 1231 ATP + 1231 GTP + 41 Ala-tRNA(Ala) + 23 Arg-tRNA(Arg) + 32 Asn-tRNA(Asn) + 19 Asp-tRNA(Asp) + 6 Cys-tRNA(Cys) + 16 Gln-tRNA(Gln) + 36 Glu-tRNA(Glu) + 31 Gly-tRNA(Gly) + 13 His-tRNA(His) + 48 Ile-tRNA(Ile) + 78 Leu-tRNA(Leu) + 23 Lys-tRNA(Lys) + 20 Met-tRNA(Met) + 40 Phe-tRNA(Phe) + 24 Pro-tRNA(Pro) + 66 Ser-tRNA(Ser) + 27 Thr-tRNA(Thr) + 15 Trp-tRNA(Trp) + 18 Tyr-tRNA(Tyr) + 39 Val-tRNA(Val) -> 2462 H+ + 2462 phosphate + 1231 ADP + 1231 GDP + 41 tRNA(Ala) + 23 tRNA(Arg) + 32 tRNA(Asn) + 19 tRNA(Asp) + 6 tRNA(Cys) + 16 tRNA(Gln) + 36 tRNA(Glu) + 31 tRNA(Gly) + 13 tRNA(His) + 48 tRNA(Ile) + 78 tRNA(Leu) + 23 tRNA(Lys) + 20 tRNA(Met) + 40 tRNA(Phe) + 24 tRNA(Pro) + 66 tRNA(Ser) + 27 tRNA(Thr) + 15 tRNA(Trp) + 18 tRNA(Tyr) + 39 tRNA(Val) + YLR088W_peptide  (cytoplasm)

20058. r_YLR166C_peptide_translation
   3490 H2O + 1745 ATP + 1745 GTP + 29 Ala-tRNA(Ala) + 26 Arg-tRNA(Arg) + 73 Asn-tRNA(Asn) + 51 Asp-tRNA(Asp) + 4 Cys-tRNA(Cys) + 37 Gln-tRNA(Gln) + 62 Glu-tRNA(Glu) + 21 Gly-tRNA(Gly) + 17 His-tRNA(His) + 79 Ile-tRNA(Ile) + 108 Leu-tRNA(Leu) + 75 Lys-tRNA(Lys) + 16 Met-tRNA(Met) + 47 Phe-tRNA(Phe) + 16 Pro-tRNA(Pro) + 79 Ser-tRNA(Ser) + 51 Thr-tRNA(Thr) + 5 Trp-tRNA(Trp) + 25 Tyr-tRNA(Tyr) + 51 Val-tRNA(Val) -> 3490 H+ + 3490 phosphate + 1745 ADP + 1745 GDP + 29 tRNA(Ala) + 26 tRNA(Arg) + 73 tRNA(Asn) + 51 tRNA(Asp) + 4 tRNA(Cys) + 37 tRNA(Gln) + 62 tRNA(Glu) + 21 tRNA(Gly) + 17 tRNA(His) + 79 tRNA(Ile) + 108 tRNA(Leu) + 75 tRNA(Lys) + 16 tRNA(Met) + 47 tRNA(Phe) + 16 tRNA(Pro) + 79 tRNA(Ser) + 51 tRNA(Thr) + 5 tRNA(Trp) + 25 tRNA(Tyr) + 51 tRNA(Val) + YLR166C_peptide  (cytoplasm)

20059. r_YLR170C_peptide_translation
   630 H2O + 315 ATP + 315 GTP + 6 Ala-tRNA(Ala) + 7 Arg-tRNA(Arg) + 8 Asn-tRNA(Asn) + 10 Asp-tRNA(Asp) + 3 Cys-tRNA(Cys) + 2 Gln-tRNA(Gln) + 11 Glu-tRNA(Glu) + 5 Gly-tRNA(Gly) + 4 His-tRNA(His) + 13 Ile-tRNA(Ile) + 16 Leu-tRNA(Leu) + 13 Lys-tRNA(Lys) + 10 Met-tRNA(Met) + 5 Phe-tRNA(Phe) + 3 Pro-tRNA(Pro) + 9 Ser-tRNA(Ser) + 10 Thr-tRNA(Thr) + Trp-tRNA(Trp) + 8 Tyr-tRNA(Tyr) + 13 Val-tRNA(Val) -> 630 H+ + 630 phosphate + 315 ADP + 315 GDP + 6 tRNA(Ala) + 7 tRNA(Arg) + 8 tRNA(Asn) + 10 tRNA(Asp) + 3 tRNA(Cys) + 2 tRNA(Gln) + 11 tRNA(Glu) + 5 tRNA(Gly) + 4 tRNA(His) + 13 tRNA(Ile) + 16 tRNA(Leu) + 13 tRNA(Lys) + 10 tRNA(Met) + 5 tRNA(Phe) + 3 tRNA(Pro) + 9 tRNA(Ser) + 10 tRNA(Thr) + tRNA(Trp) + 8 tRNA(Tyr) + 13 tRNA(Val) + YLR170C_peptide  (cytoplasm)

20060. r_YLR207W_peptide_translation
   3338 H2O + 1669 ATP + 1669 GTP + 70 Ala-tRNA(Ala) + 41 Arg-tRNA(Arg) + 54 Asn-tRNA(Asn) + 42 Asp-tRNA(Asp) + 7 Cys-tRNA(Cys) + 53 Gln-tRNA(Gln) + 50 Glu-tRNA(Glu) + 44 Gly-tRNA(Gly) + 22 His-tRNA(His) + 51 Ile-tRNA(Ile) + 74 Leu-tRNA(Leu) + 41 Lys-tRNA(Lys) + 25 Met-tRNA(Met) + 35 Phe-tRNA(Phe) + 30 Pro-tRNA(Pro) + 58 Ser-tRNA(Ser) + 39 Thr-tRNA(Thr) + 13 Trp-tRNA(Trp) + 49 Tyr-tRNA(Tyr) + 36 Val-tRNA(Val) -> 3338 H+ + 3338 phosphate + 1669 ADP + 1669 GDP + 70 tRNA(Ala) + 41 tRNA(Arg) + 54 tRNA(Asn) + 42 tRNA(Asp) + 7 tRNA(Cys) + 53 tRNA(Gln) + 50 tRNA(Glu) + 44 tRNA(Gly) + 22 tRNA(His) + 51 tRNA(Ile) + 74 tRNA(Leu) + 41 tRNA(Lys) + 25 tRNA(Met) + 35 tRNA(Phe) + 30 tRNA(Pro) + 58 tRNA(Ser) + 39 tRNA(Thr) + 13 tRNA(Trp) + 49 tRNA(Tyr) + 36 tRNA(Val) + YLR207W_peptide  (cytoplasm)

20061. r_YLR208W_peptide_translation
   1194 H2O + 597 ATP + 597 GTP + 23 Ala-tRNA(Ala) + 8 Arg-tRNA(Arg) + 13 Asn-tRNA(Asn) + 17 Asp-tRNA(Asp) + 3 Cys-tRNA(Cys) + 7 Gln-tRNA(Gln) + 23 Glu-tRNA(Glu) + 22 Gly-tRNA(Gly) + 12 His-tRNA(His) + 16 Ile-tRNA(Ile) + 24 Leu-tRNA(Leu) + 20 Lys-tRNA(Lys) + 2 Met-tRNA(Met) + 5 Phe-tRNA(Phe) + 10 Pro-tRNA(Pro) + 26 Ser-tRNA(Ser) + 18 Thr-tRNA(Thr) + 15 Trp-tRNA(Trp) + 7 Tyr-tRNA(Tyr) + 27 Val-tRNA(Val) -> 1194 H+ + 1194 phosphate + 597 ADP + 597 GDP + 23 tRNA(Ala) + 8 tRNA(Arg) + 13 tRNA(Asn) + 17 tRNA(Asp) + 3 tRNA(Cys) + 7 tRNA(Gln) + 23 tRNA(Glu) + 22 tRNA(Gly) + 12 tRNA(His) + 16 tRNA(Ile) + 24 tRNA(Leu) + 20 tRNA(Lys) + 2 tRNA(Met) + 5 tRNA(Phe) + 10 tRNA(Pro) + 26 tRNA(Ser) + 18 tRNA(Thr) + 15 tRNA(Trp) + 7 tRNA(Tyr) + 27 tRNA(Val) + YLR208W_peptide  (cytoplasm)

20062. r_YLR292C_peptide_translation
   778 H2O + 389 ATP + 389 GTP + 20 Ala-tRNA(Ala) + 9 Arg-tRNA(Arg) + 12 Asn-tRNA(Asn) + 8 Asp-tRNA(Asp) + 3 Cys-tRNA(Cys) + 9 Gln-tRNA(Gln) + 17 Glu-tRNA(Glu) + 8 Gly-tRNA(Gly) + 2 His-tRNA(His) + 11 Ile-tRNA(Ile) + 32 Leu-tRNA(Leu) + 13 Lys-tRNA(Lys) + 7 Met-tRNA(Met) + 6 Phe-tRNA(Phe) + 7 Pro-tRNA(Pro) + 8 Ser-tRNA(Ser) + 11 Thr-tRNA(Thr) + 2 Trp-tRNA(Trp) + 2 Tyr-tRNA(Tyr) + 7 Val-tRNA(Val) -> 778 H+ + 778 phosphate + 389 ADP + 389 GDP + 20 tRNA(Ala) + 9 tRNA(Arg) + 12 tRNA(Asn) + 8 tRNA(Asp) + 3 tRNA(Cys) + 9 tRNA(Gln) + 17 tRNA(Glu) + 8 tRNA(Gly) + 2 tRNA(His) + 11 tRNA(Ile) + 32 tRNA(Leu) + 13 tRNA(Lys) + 7 tRNA(Met) + 6 tRNA(Phe) + 7 tRNA(Pro) + 8 tRNA(Ser) + 11 tRNA(Thr) + 2 tRNA(Trp) + 2 tRNA(Tyr) + 7 tRNA(Val) + YLR292C_peptide  (cytoplasm)

20063. r_YLR378C_peptide_translation
   1926 H2O + 963 ATP + 963 GTP + 34 Ala-tRNA(Ala) + 19 Arg-tRNA(Arg) + 13 Asn-tRNA(Asn) + 11 Asp-tRNA(Asp) + 3 Cys-tRNA(Cys) + 23 Gln-tRNA(Gln) + 19 Glu-tRNA(Glu) + 40 Gly-tRNA(Gly) + His-tRNA(His) + 47 Ile-tRNA(Ile) + 66 Leu-tRNA(Leu) + 22 Lys-tRNA(Lys) + 15 Met-tRNA(Met) + 29 Phe-tRNA(Phe) + 24 Pro-tRNA(Pro) + 36 Ser-tRNA(Ser) + 30 Thr-tRNA(Thr) + 5 Trp-tRNA(Trp) + 18 Tyr-tRNA(Tyr) + 26 Val-tRNA(Val) -> 1926 H+ + 1926 phosphate + 963 ADP + 963 GDP + 34 tRNA(Ala) + 19 tRNA(Arg) + 13 tRNA(Asn) + 11 tRNA(Asp) + 3 tRNA(Cys) + 23 tRNA(Gln) + 19 tRNA(Glu) + 40 tRNA(Gly) + tRNA(His) + 47 tRNA(Ile) + 66 tRNA(Leu) + 22 tRNA(Lys) + 15 tRNA(Met) + 29 tRNA(Phe) + 24 tRNA(Pro) + 36 tRNA(Ser) + 30 tRNA(Thr) + 5 tRNA(Trp) + 18 tRNA(Tyr) + 26 tRNA(Val) + YLR378C_peptide  (cytoplasm)

20064. r_YLR459W_peptide_translation
   1582 H2O + 791 ATP + 791 GTP + 23 Ala-tRNA(Ala) + 10 Arg-tRNA(Arg) + 16 Asn-tRNA(Asn) + 8 Asp-tRNA(Asp) + 4 Cys-tRNA(Cys) + 12 Gln-tRNA(Gln) + 7 Glu-tRNA(Glu) + 18 Gly-tRNA(Gly) + 6 His-tRNA(His) + 44 Ile-tRNA(Ile) + 66 Leu-tRNA(Leu) + 12 Lys-tRNA(Lys) + 6 Met-tRNA(Met) + 37 Phe-tRNA(Phe) + 19 Pro-tRNA(Pro) + 39 Ser-tRNA(Ser) + 15 Thr-tRNA(Thr) + 8 Trp-tRNA(Trp) + 20 Tyr-tRNA(Tyr) + 25 Val-tRNA(Val) -> 1582 H+ + 1582 phosphate + 791 ADP + 791 GDP + 23 tRNA(Ala) + 10 tRNA(Arg) + 16 tRNA(Asn) + 8 tRNA(Asp) + 4 tRNA(Cys) + 12 tRNA(Gln) + 7 tRNA(Glu) + 18 tRNA(Gly) + 6 tRNA(His) + 44 tRNA(Ile) + 66 tRNA(Leu) + 12 tRNA(Lys) + 6 tRNA(Met) + 37 tRNA(Phe) + 19 tRNA(Pro) + 39 tRNA(Ser) + 15 tRNA(Thr) + 8 tRNA(Trp) + 20 tRNA(Tyr) + 25 tRNA(Val) + YLR459W_peptide  (cytoplasm)

20065. r_YML012W_peptide_translation
   850 H2O + 425 ATP + 425 GTP + 13 Ala-tRNA(Ala) + 18 Arg-tRNA(Arg) + 11 Asn-tRNA(Asn) + 15 Asp-tRNA(Asp) + 2 Cys-tRNA(Cys) + 9 Gln-tRNA(Gln) + 17 Glu-tRNA(Glu) + 10 Gly-tRNA(Gly) + 3 His-tRNA(His) + 15 Ile-tRNA(Ile) + 20 Leu-tRNA(Leu) + 9 Lys-tRNA(Lys) + 2 Met-tRNA(Met) + 9 Phe-tRNA(Phe) + 3 Pro-tRNA(Pro) + 15 Ser-tRNA(Ser) + 11 Thr-tRNA(Thr) + 3 Trp-tRNA(Trp) + 5 Tyr-tRNA(Tyr) + 22 Val-tRNA(Val) -> 850 H+ + 850 phosphate + 425 ADP + 425 GDP + 13 tRNA(Ala) + 18 tRNA(Arg) + 11 tRNA(Asn) + 15 tRNA(Asp) + 2 tRNA(Cys) + 9 tRNA(Gln) + 17 tRNA(Glu) + 10 tRNA(Gly) + 3 tRNA(His) + 15 tRNA(Ile) + 20 tRNA(Leu) + 9 tRNA(Lys) + 2 tRNA(Met) + 9 tRNA(Phe) + 3 tRNA(Pro) + 15 tRNA(Ser) + 11 tRNA(Thr) + 3 tRNA(Trp) + 5 tRNA(Tyr) + 22 tRNA(Val) + YML012W_peptide  (cytoplasm)

20066. r_YML013W_peptide_translation
   2342 H2O + 1171 ATP + 1171 GTP + 28 Ala-tRNA(Ala) + 25 Arg-tRNA(Arg) + 29 Asn-tRNA(Asn) + 34 Asp-tRNA(Asp) + 6 Cys-tRNA(Cys) + 22 Gln-tRNA(Gln) + 53 Glu-tRNA(Glu) + 23 Gly-tRNA(Gly) + 14 His-tRNA(His) + 33 Ile-tRNA(Ile) + 74 Leu-tRNA(Leu) + 42 Lys-tRNA(Lys) + 12 Met-tRNA(Met) + 30 Phe-tRNA(Phe) + 34 Pro-tRNA(Pro) + 40 Ser-tRNA(Ser) + 38 Thr-tRNA(Thr) + 7 Trp-tRNA(Trp) + 12 Tyr-tRNA(Tyr) + 29 Val-tRNA(Val) -> 2342 H+ + 2342 phosphate + 1171 ADP + 1171 GDP + 28 tRNA(Ala) + 25 tRNA(Arg) + 29 tRNA(Asn) + 34 tRNA(Asp) + 6 tRNA(Cys) + 22 tRNA(Gln) + 53 tRNA(Glu) + 23 tRNA(Gly) + 14 tRNA(His) + 33 tRNA(Ile) + 74 tRNA(Leu) + 42 tRNA(Lys) + 12 tRNA(Met) + 30 tRNA(Phe) + 34 tRNA(Pro) + 40 tRNA(Ser) + 38 tRNA(Thr) + 7 tRNA(Trp) + 12 tRNA(Tyr) + 29 tRNA(Val) + YML013W_peptide  (cytoplasm)

20067. r_YML019W_peptide_translation
   1334 H2O + 667 ATP + 667 GTP + 17 Ala-tRNA(Ala) + 6 Arg-tRNA(Arg) + 17 Asn-tRNA(Asn) + 11 Asp-tRNA(Asp) + 7 Cys-tRNA(Cys) + 14 Gln-tRNA(Gln) + 10 Glu-tRNA(Glu) + 14 Gly-tRNA(Gly) + 5 His-tRNA(His) + 31 Ile-tRNA(Ile) + 32 Leu-tRNA(Leu) + 20 Lys-tRNA(Lys) + 11 Met-tRNA(Met) + 27 Phe-tRNA(Phe) + 16 Pro-tRNA(Pro) + 28 Ser-tRNA(Ser) + 15 Thr-tRNA(Thr) + 5 Trp-tRNA(Trp) + 18 Tyr-tRNA(Tyr) + 29 Val-tRNA(Val) -> 1334 H+ + 1334 phosphate + 667 ADP + 667 GDP + 17 tRNA(Ala) + 6 tRNA(Arg) + 17 tRNA(Asn) + 11 tRNA(Asp) + 7 tRNA(Cys) + 14 tRNA(Gln) + 10 tRNA(Glu) + 14 tRNA(Gly) + 5 tRNA(His) + 31 tRNA(Ile) + 32 tRNA(Leu) + 20 tRNA(Lys) + 11 tRNA(Met) + 27 tRNA(Phe) + 16 tRNA(Pro) + 28 tRNA(Ser) + 15 tRNA(Thr) + 5 tRNA(Trp) + 18 tRNA(Tyr) + 29 tRNA(Val) + YML019W_peptide  (cytoplasm)

20068. r_YML029W_peptide_translation
   3358 H2O + 1679 ATP + 1679 GTP + 33 Ala-tRNA(Ala) + 37 Arg-tRNA(Arg) + 61 Asn-tRNA(Asn) + 50 Asp-tRNA(Asp) + 8 Cys-tRNA(Cys) + 37 Gln-tRNA(Gln) + 65 Glu-tRNA(Glu) + 29 Gly-tRNA(Gly) + 19 His-tRNA(His) + 70 Ile-tRNA(Ile) + 89 Leu-tRNA(Leu) + 41 Lys-tRNA(Lys) + 12 Met-tRNA(Met) + 44 Phe-tRNA(Phe) + 46 Pro-tRNA(Pro) + 68 Ser-tRNA(Ser) + 44 Thr-tRNA(Thr) + 10 Trp-tRNA(Trp) + 34 Tyr-tRNA(Tyr) + 42 Val-tRNA(Val) -> 3358 H+ + 3358 phosphate + 1679 ADP + 1679 GDP + 33 tRNA(Ala) + 37 tRNA(Arg) + 61 tRNA(Asn) + 50 tRNA(Asp) + 8 tRNA(Cys) + 37 tRNA(Gln) + 65 tRNA(Glu) + 29 tRNA(Gly) + 19 tRNA(His) + 70 tRNA(Ile) + 89 tRNA(Leu) + 41 tRNA(Lys) + 12 tRNA(Met) + 44 tRNA(Phe) + 46 tRNA(Pro) + 68 tRNA(Ser) + 44 tRNA(Thr) + 10 tRNA(Trp) + 34 tRNA(Tyr) + 42 tRNA(Val) + YML029W_peptide  (cytoplasm)

20069. r_YML055W_peptide_translation
   718 H2O + 359 ATP + 359 GTP + 11 Ala-tRNA(Ala) + 6 Arg-tRNA(Arg) + 10 Asn-tRNA(Asn) + 6 Asp-tRNA(Asp) + 6 Gln-tRNA(Gln) + 16 Glu-tRNA(Glu) + 8 Gly-tRNA(Gly) + His-tRNA(His) + 7 Ile-tRNA(Ile) + 21 Leu-tRNA(Leu) + 22 Lys-tRNA(Lys) + 2 Met-tRNA(Met) + 12 Phe-tRNA(Phe) + 4 Pro-tRNA(Pro) + 12 Ser-tRNA(Ser) + 5 Thr-tRNA(Thr) + 2 Trp-tRNA(Trp) + 13 Tyr-tRNA(Tyr) + 15 Val-tRNA(Val) -> 718 H+ + 718 phosphate + 359 ADP + 359 GDP + 11 tRNA(Ala) + 6 tRNA(Arg) + 10 tRNA(Asn) + 6 tRNA(Asp) + 6 tRNA(Gln) + 16 tRNA(Glu) + 8 tRNA(Gly) + tRNA(His) + 7 tRNA(Ile) + 21 tRNA(Leu) + 22 tRNA(Lys) + 2 tRNA(Met) + 12 tRNA(Phe) + 4 tRNA(Pro) + 12 tRNA(Ser) + 5 tRNA(Thr) + 2 tRNA(Trp) + 13 tRNA(Tyr) + 15 tRNA(Val) + YML055W_peptide  (cytoplasm)

20070. r_YML077W_peptide_translation
   642 H2O + 321 ATP + 321 GTP + 6 Ala-tRNA(Ala) + 8 Arg-tRNA(Arg) + 12 Asn-tRNA(Asn) + 6 Asp-tRNA(Asp) + 3 Cys-tRNA(Cys) + 8 Gln-tRNA(Gln) + 7 Glu-tRNA(Glu) + 8 Gly-tRNA(Gly) + 3 His-tRNA(His) + 12 Ile-tRNA(Ile) + 13 Leu-tRNA(Leu) + 9 Lys-tRNA(Lys) + 5 Met-tRNA(Met) + 9 Phe-tRNA(Phe) + 2 Pro-tRNA(Pro) + 19 Ser-tRNA(Ser) + 9 Thr-tRNA(Thr) + 3 Trp-tRNA(Trp) + 10 Tyr-tRNA(Tyr) + 8 Val-tRNA(Val) -> 642 H+ + 642 phosphate + 321 ADP + 321 GDP + 6 tRNA(Ala) + 8 tRNA(Arg) + 12 tRNA(Asn) + 6 tRNA(Asp) + 3 tRNA(Cys) + 8 tRNA(Gln) + 7 tRNA(Glu) + 8 tRNA(Gly) + 3 tRNA(His) + 12 tRNA(Ile) + 13 tRNA(Leu) + 9 tRNA(Lys) + 5 tRNA(Met) + 9 tRNA(Phe) + 2 tRNA(Pro) + 19 tRNA(Ser) + 9 tRNA(Thr) + 3 tRNA(Trp) + 10 tRNA(Tyr) + 8 tRNA(Val) + YML077W_peptide  (cytoplasm)

20071. r_YML105C_peptide_translation
   1098 H2O + 549 ATP + 549 GTP + 13 Ala-tRNA(Ala) + 17 Arg-tRNA(Arg) + 18 Asn-tRNA(Asn) + 14 Asp-tRNA(Asp) + 3 Cys-tRNA(Cys) + 7 Gln-tRNA(Gln) + 25 Glu-tRNA(Glu) + 15 Gly-tRNA(Gly) + 5 His-tRNA(His) + 17 Ile-tRNA(Ile) + 19 Leu-tRNA(Leu) + 29 Lys-tRNA(Lys) + 9 Met-tRNA(Met) + 14 Phe-tRNA(Phe) + 23 Pro-tRNA(Pro) + 14 Ser-tRNA(Ser) + 11 Thr-tRNA(Thr) + 6 Tyr-tRNA(Tyr) + 15 Val-tRNA(Val) -> 1098 H+ + 1098 phosphate + 549 ADP + 549 GDP + 13 tRNA(Ala) + 17 tRNA(Arg) + 18 tRNA(Asn) + 14 tRNA(Asp) + 3 tRNA(Cys) + 7 tRNA(Gln) + 25 tRNA(Glu) + 15 tRNA(Gly) + 5 tRNA(His) + 17 tRNA(Ile) + 19 tRNA(Leu) + 29 tRNA(Lys) + 9 tRNA(Met) + 14 tRNA(Phe) + 23 tRNA(Pro) + 14 tRNA(Ser) + 11 tRNA(Thr) + 6 tRNA(Tyr) + 15 tRNA(Val) + YML105C_peptide  (cytoplasm)

20072. r_YML115C_peptide_translation
   2146 H2O + 1073 ATP + 1073 GTP + 29 Ala-tRNA(Ala) + 27 Arg-tRNA(Arg) + 26 Asn-tRNA(Asn) + 42 Asp-tRNA(Asp) + 3 Cys-tRNA(Cys) + 21 Gln-tRNA(Gln) + 36 Glu-tRNA(Glu) + 34 Gly-tRNA(Gly) + 14 His-tRNA(His) + 33 Ile-tRNA(Ile) + 51 Leu-tRNA(Leu) + 31 Lys-tRNA(Lys) + 14 Met-tRNA(Met) + 25 Phe-tRNA(Phe) + 23 Pro-tRNA(Pro) + 43 Ser-tRNA(Ser) + 22 Thr-tRNA(Thr) + 7 Trp-tRNA(Trp) + 26 Tyr-tRNA(Tyr) + 29 Val-tRNA(Val) -> 2146 H+ + 2146 phosphate + 1073 ADP + 1073 GDP + 29 tRNA(Ala) + 27 tRNA(Arg) + 26 tRNA(Asn) + 42 tRNA(Asp) + 3 tRNA(Cys) + 21 tRNA(Gln) + 36 tRNA(Glu) + 34 tRNA(Gly) + 14 tRNA(His) + 33 tRNA(Ile) + 51 tRNA(Leu) + 31 tRNA(Lys) + 14 tRNA(Met) + 25 tRNA(Phe) + 23 tRNA(Pro) + 43 tRNA(Ser) + 22 tRNA(Thr) + 7 tRNA(Trp) + 26 tRNA(Tyr) + 29 tRNA(Val) + YML115C_peptide  (cytoplasm)

20073. r_YMR022W_peptide_translation
   666 H2O + 333 ATP + 333 GTP + 7 Ala-tRNA(Ala) + 5 Arg-tRNA(Arg) + 9 Asn-tRNA(Asn) + 9 Asp-tRNA(Asp) + 3 Cys-tRNA(Cys) + 6 Gln-tRNA(Gln) + 12 Glu-tRNA(Glu) + 8 Gly-tRNA(Gly) + 2 His-tRNA(His) + 14 Ile-tRNA(Ile) + 18 Leu-tRNA(Leu) + 11 Lys-tRNA(Lys) + 5 Met-tRNA(Met) + 6 Phe-tRNA(Phe) + 18 Pro-tRNA(Pro) + 15 Ser-tRNA(Ser) + 4 Thr-tRNA(Thr) + 3 Trp-tRNA(Trp) + 4 Tyr-tRNA(Tyr) + 7 Val-tRNA(Val) -> 666 H+ + 666 phosphate + 333 ADP + 333 GDP + 7 tRNA(Ala) + 5 tRNA(Arg) + 9 tRNA(Asn) + 9 tRNA(Asp) + 3 tRNA(Cys) + 6 tRNA(Gln) + 12 tRNA(Glu) + 8 tRNA(Gly) + 2 tRNA(His) + 14 tRNA(Ile) + 18 tRNA(Leu) + 11 tRNA(Lys) + 5 tRNA(Met) + 6 tRNA(Phe) + 18 tRNA(Pro) + 15 tRNA(Ser) + 4 tRNA(Thr) + 3 tRNA(Trp) + 4 tRNA(Tyr) + 7 tRNA(Val) + YMR022W_peptide  (cytoplasm)

20074. r_YMR149W_peptide_translation
   1150 H2O + 575 ATP + 575 GTP + 24 Ala-tRNA(Ala) + 8 Arg-tRNA(Arg) + 13 Asn-tRNA(Asn) + 10 Asp-tRNA(Asp) + 2 Cys-tRNA(Cys) + 7 Gln-tRNA(Gln) + 16 Glu-tRNA(Glu) + 13 Gly-tRNA(Gly) + 5 His-tRNA(His) + 29 Ile-tRNA(Ile) + 31 Leu-tRNA(Leu) + 17 Lys-tRNA(Lys) + 5 Met-tRNA(Met) + 22 Phe-tRNA(Phe) + 15 Pro-tRNA(Pro) + 21 Ser-tRNA(Ser) + 20 Thr-tRNA(Thr) + Trp-tRNA(Trp) + 7 Tyr-tRNA(Tyr) + 21 Val-tRNA(Val) -> 1150 H+ + 1150 phosphate + 575 ADP + 575 GDP + 24 tRNA(Ala) + 8 tRNA(Arg) + 13 tRNA(Asn) + 10 tRNA(Asp) + 2 tRNA(Cys) + 7 tRNA(Gln) + 16 tRNA(Glu) + 13 tRNA(Gly) + 5 tRNA(His) + 29 tRNA(Ile) + 31 tRNA(Leu) + 17 tRNA(Lys) + 5 tRNA(Met) + 22 tRNA(Phe) + 15 tRNA(Pro) + 21 tRNA(Ser) + 20 tRNA(Thr) + tRNA(Trp) + 7 tRNA(Tyr) + 21 tRNA(Val) + YMR149W_peptide  (cytoplasm)

20075. r_YMR264W_peptide_translation
   818 H2O + 409 ATP + 409 GTP + 13 Ala-tRNA(Ala) + 14 Arg-tRNA(Arg) + 16 Asn-tRNA(Asn) + 11 Asp-tRNA(Asp) + Cys-tRNA(Cys) + 11 Gln-tRNA(Gln) + 15 Glu-tRNA(Glu) + 14 Gly-tRNA(Gly) + 5 His-tRNA(His) + 6 Ile-tRNA(Ile) + 23 Leu-tRNA(Leu) + 10 Lys-tRNA(Lys) + 6 Met-tRNA(Met) + 10 Phe-tRNA(Phe) + 10 Pro-tRNA(Pro) + 13 Ser-tRNA(Ser) + 11 Thr-tRNA(Thr) + Trp-tRNA(Trp) + 2 Tyr-tRNA(Tyr) + 12 Val-tRNA(Val) -> 818 H+ + 818 phosphate + 409 ADP + 409 GDP + 13 tRNA(Ala) + 14 tRNA(Arg) + 16 tRNA(Asn) + 11 tRNA(Asp) + tRNA(Cys) + 11 tRNA(Gln) + 15 tRNA(Glu) + 14 tRNA(Gly) + 5 tRNA(His) + 6 tRNA(Ile) + 23 tRNA(Leu) + 10 tRNA(Lys) + 6 tRNA(Met) + 10 tRNA(Phe) + 10 tRNA(Pro) + 13 tRNA(Ser) + 11 tRNA(Thr) + tRNA(Trp) + 2 tRNA(Tyr) + 12 tRNA(Val) + YMR264W_peptide  (cytoplasm)

20076. r_YMR276W_peptide_translation
   1498 H2O + 749 ATP + 749 GTP + 50 Ala-tRNA(Ala) + 13 Arg-tRNA(Arg) + 36 Asn-tRNA(Asn) + 20 Asp-tRNA(Asp) + 27 Gln-tRNA(Gln) + 13 Glu-tRNA(Glu) + 33 Gly-tRNA(Gly) + 5 His-tRNA(His) + 10 Ile-tRNA(Ile) + 27 Leu-tRNA(Leu) + 8 Lys-tRNA(Lys) + 23 Met-tRNA(Met) + 15 Phe-tRNA(Phe) + 27 Pro-tRNA(Pro) + 32 Ser-tRNA(Ser) + 18 Thr-tRNA(Thr) + Trp-tRNA(Trp) + 5 Tyr-tRNA(Tyr) + 11 Val-tRNA(Val) -> 1498 H+ + 1498 phosphate + 749 ADP + 749 GDP + 50 tRNA(Ala) + 13 tRNA(Arg) + 36 tRNA(Asn) + 20 tRNA(Asp) + 27 tRNA(Gln) + 13 tRNA(Glu) + 33 tRNA(Gly) + 5 tRNA(His) + 10 tRNA(Ile) + 27 tRNA(Leu) + 8 tRNA(Lys) + 23 tRNA(Met) + 15 tRNA(Phe) + 27 tRNA(Pro) + 32 tRNA(Ser) + 18 tRNA(Thr) + tRNA(Trp) + 5 tRNA(Tyr) + 11 tRNA(Val) + YMR276W_peptide  (cytoplasm)

20077. r_YNL064C_peptide_translation
   1642 H2O + 821 ATP + 821 GTP + 30 Ala-tRNA(Ala) + 19 Arg-tRNA(Arg) + 10 Asn-tRNA(Asn) + 28 Asp-tRNA(Asp) + 11 Cys-tRNA(Cys) + 14 Gln-tRNA(Gln) + 37 Glu-tRNA(Glu) + 50 Gly-tRNA(Gly) + 7 His-tRNA(His) + 28 Ile-tRNA(Ile) + 20 Leu-tRNA(Leu) + 41 Lys-tRNA(Lys) + 7 Met-tRNA(Met) + 19 Phe-tRNA(Phe) + 23 Pro-tRNA(Pro) + 16 Ser-tRNA(Ser) + 13 Thr-tRNA(Thr) + Trp-tRNA(Trp) + 11 Tyr-tRNA(Tyr) + 25 Val-tRNA(Val) -> 1642 H+ + 1642 phosphate + 821 ADP + 821 GDP + 30 tRNA(Ala) + 19 tRNA(Arg) + 10 tRNA(Asn) + 28 tRNA(Asp) + 11 tRNA(Cys) + 14 tRNA(Gln) + 37 tRNA(Glu) + 50 tRNA(Gly) + 7 tRNA(His) + 28 tRNA(Ile) + 20 tRNA(Leu) + 41 tRNA(Lys) + 7 tRNA(Met) + 19 tRNA(Phe) + 23 tRNA(Pro) + 16 tRNA(Ser) + 13 tRNA(Thr) + tRNA(Trp) + 11 tRNA(Tyr) + 25 tRNA(Val) + YNL064C_peptide  (cytoplasm)

20078. r_YNL287W_peptide_translation
   3746 H2O + 1873 ATP + 1873 GTP + 63 Ala-tRNA(Ala) + 35 Arg-tRNA(Arg) + 58 Asn-tRNA(Asn) + 59 Asp-tRNA(Asp) + 11 Cys-tRNA(Cys) + 35 Gln-tRNA(Gln) + 69 Glu-tRNA(Glu) + 25 Gly-tRNA(Gly) + 14 His-tRNA(His) + 68 Ile-tRNA(Ile) + 111 Leu-tRNA(Leu) + 59 Lys-tRNA(Lys) + 13 Met-tRNA(Met) + 49 Phe-tRNA(Phe) + 34 Pro-tRNA(Pro) + 97 Ser-tRNA(Ser) + 53 Thr-tRNA(Thr) + 2 Trp-tRNA(Trp) + 23 Tyr-tRNA(Tyr) + 58 Val-tRNA(Val) -> 3746 H+ + 3746 phosphate + 1873 ADP + 1873 GDP + 63 tRNA(Ala) + 35 tRNA(Arg) + 58 tRNA(Asn) + 59 tRNA(Asp) + 11 tRNA(Cys) + 35 tRNA(Gln) + 69 tRNA(Glu) + 25 tRNA(Gly) + 14 tRNA(His) + 68 tRNA(Ile) + 111 tRNA(Leu) + 59 tRNA(Lys) + 13 tRNA(Met) + 49 tRNA(Phe) + 34 tRNA(Pro) + 97 tRNA(Ser) + 53 tRNA(Thr) + 2 tRNA(Trp) + 23 tRNA(Tyr) + 58 tRNA(Val) + YNL287W_peptide  (cytoplasm)

20079. r_YNR006W_peptide_translation
   2494 H2O + 1247 ATP + 1247 GTP + 30 Ala-tRNA(Ala) + 33 Arg-tRNA(Arg) + 30 Asn-tRNA(Asn) + 39 Asp-tRNA(Asp) + 10 Cys-tRNA(Cys) + 40 Gln-tRNA(Gln) + 64 Glu-tRNA(Glu) + 11 Gly-tRNA(Gly) + 12 His-tRNA(His) + 37 Ile-tRNA(Ile) + 52 Leu-tRNA(Leu) + 47 Lys-tRNA(Lys) + 12 Met-tRNA(Met) + 12 Phe-tRNA(Phe) + 48 Pro-tRNA(Pro) + 68 Ser-tRNA(Ser) + 27 Thr-tRNA(Thr) + 2 Trp-tRNA(Trp) + 19 Tyr-tRNA(Tyr) + 30 Val-tRNA(Val) -> 2494 H+ + 2494 phosphate + 1247 ADP + 1247 GDP + 30 tRNA(Ala) + 33 tRNA(Arg) + 30 tRNA(Asn) + 39 tRNA(Asp) + 10 tRNA(Cys) + 40 tRNA(Gln) + 64 tRNA(Glu) + 11 tRNA(Gly) + 12 tRNA(His) + 37 tRNA(Ile) + 52 tRNA(Leu) + 47 tRNA(Lys) + 12 tRNA(Met) + 12 tRNA(Phe) + 48 tRNA(Pro) + 68 tRNA(Ser) + 27 tRNA(Thr) + 2 tRNA(Trp) + 19 tRNA(Tyr) + 30 tRNA(Val) + YNR006W_peptide  (cytoplasm)

20080. r_YNR026C_peptide_translation
   1890 H2O + 945 ATP + 945 GTP + 31 Ala-tRNA(Ala) + 10 Arg-tRNA(Arg) + 30 Asn-tRNA(Asn) + 33 Asp-tRNA(Asp) + 3 Cys-tRNA(Cys) + 8 Gln-tRNA(Gln) + 22 Glu-tRNA(Glu) + 28 Gly-tRNA(Gly) + 11 His-tRNA(His) + 39 Ile-tRNA(Ile) + 37 Leu-tRNA(Leu) + 41 Lys-tRNA(Lys) + 8 Met-tRNA(Met) + 23 Phe-tRNA(Phe) + 10 Pro-tRNA(Pro) + 46 Ser-tRNA(Ser) + 42 Thr-tRNA(Thr) + Trp-tRNA(Trp) + 14 Tyr-tRNA(Tyr) + 35 Val-tRNA(Val) -> 1890 H+ + 1890 phosphate + 945 ADP + 945 GDP + 31 tRNA(Ala) + 10 tRNA(Arg) + 30 tRNA(Asn) + 33 tRNA(Asp) + 3 tRNA(Cys) + 8 tRNA(Gln) + 22 tRNA(Glu) + 28 tRNA(Gly) + 11 tRNA(His) + 39 tRNA(Ile) + 37 tRNA(Leu) + 41 tRNA(Lys) + 8 tRNA(Met) + 23 tRNA(Phe) + 10 tRNA(Pro) + 46 tRNA(Ser) + 42 tRNA(Thr) + tRNA(Trp) + 14 tRNA(Tyr) + 35 tRNA(Val) + YNR026C_peptide  (cytoplasm)

20081. r_YOL013C_peptide_translation
   2210 H2O + 1105 ATP + 1105 GTP + 14 Ala-tRNA(Ala) + 21 Arg-tRNA(Arg) + 33 Asn-tRNA(Asn) + 36 Asp-tRNA(Asp) + 9 Cys-tRNA(Cys) + 27 Gln-tRNA(Gln) + 27 Glu-tRNA(Glu) + 17 Gly-tRNA(Gly) + 14 His-tRNA(His) + 41 Ile-tRNA(Ile) + 71 Leu-tRNA(Leu) + 27 Lys-tRNA(Lys) + 15 Met-tRNA(Met) + 33 Phe-tRNA(Phe) + 19 Pro-tRNA(Pro) + 41 Ser-tRNA(Ser) + 52 Thr-tRNA(Thr) + 9 Trp-tRNA(Trp) + 13 Tyr-tRNA(Tyr) + 33 Val-tRNA(Val) -> 2210 H+ + 2210 phosphate + 1105 ADP + 1105 GDP + 14 tRNA(Ala) + 21 tRNA(Arg) + 33 tRNA(Asn) + 36 tRNA(Asp) + 9 tRNA(Cys) + 27 tRNA(Gln) + 27 tRNA(Glu) + 17 tRNA(Gly) + 14 tRNA(His) + 41 tRNA(Ile) + 71 tRNA(Leu) + 27 tRNA(Lys) + 15 tRNA(Met) + 33 tRNA(Phe) + 19 tRNA(Pro) + 41 tRNA(Ser) + 52 tRNA(Thr) + 9 tRNA(Trp) + 13 tRNA(Tyr) + 33 tRNA(Val) + YOL013C_peptide  (cytoplasm)

20082. r_YOL031C_peptide_translation
   1690 H2O + 845 ATP + 845 GTP + 17 Ala-tRNA(Ala) + 20 Arg-tRNA(Arg) + 37 Asn-tRNA(Asn) + 30 Asp-tRNA(Asp) + 4 Cys-tRNA(Cys) + 14 Gln-tRNA(Gln) + 32 Glu-tRNA(Glu) + 14 Gly-tRNA(Gly) + 11 His-tRNA(His) + 38 Ile-tRNA(Ile) + 49 Leu-tRNA(Leu) + 28 Lys-tRNA(Lys) + 10 Met-tRNA(Met) + 18 Phe-tRNA(Phe) + 16 Pro-tRNA(Pro) + 41 Ser-tRNA(Ser) + 15 Thr-tRNA(Thr) + 4 Trp-tRNA(Trp) + 9 Tyr-tRNA(Tyr) + 15 Val-tRNA(Val) -> 1690 H+ + 1690 phosphate + 845 ADP + 845 GDP + 17 tRNA(Ala) + 20 tRNA(Arg) + 37 tRNA(Asn) + 30 tRNA(Asp) + 4 tRNA(Cys) + 14 tRNA(Gln) + 32 tRNA(Glu) + 14 tRNA(Gly) + 11 tRNA(His) + 38 tRNA(Ile) + 49 tRNA(Leu) + 28 tRNA(Lys) + 10 tRNA(Met) + 18 tRNA(Phe) + 16 tRNA(Pro) + 41 tRNA(Ser) + 15 tRNA(Thr) + 4 tRNA(Trp) + 9 tRNA(Tyr) + 15 tRNA(Val) + YOL031C_peptide  (cytoplasm)

20083. r_YOL111C_peptide_translation
   854 H2O + 427 ATP + 427 GTP + 15 Ala-tRNA(Ala) + 3 Arg-tRNA(Arg) + 10 Asn-tRNA(Asn) + 10 Asp-tRNA(Asp) + 12 Gln-tRNA(Gln) + 14 Glu-tRNA(Glu) + 5 Gly-tRNA(Gly) + 7 His-tRNA(His) + 11 Ile-tRNA(Ile) + 26 Leu-tRNA(Leu) + 26 Lys-tRNA(Lys) + 4 Met-tRNA(Met) + 6 Phe-tRNA(Phe) + 17 Pro-tRNA(Pro) + 17 Ser-tRNA(Ser) + 15 Thr-tRNA(Thr) + 2 Trp-tRNA(Trp) + 3 Tyr-tRNA(Tyr) + 10 Val-tRNA(Val) -> 854 H+ + 854 phosphate + 427 ADP + 427 GDP + 15 tRNA(Ala) + 3 tRNA(Arg) + 10 tRNA(Asn) + 10 tRNA(Asp) + 12 tRNA(Gln) + 14 tRNA(Glu) + 5 tRNA(Gly) + 7 tRNA(His) + 11 tRNA(Ile) + 26 tRNA(Leu) + 26 tRNA(Lys) + 4 tRNA(Met) + 6 tRNA(Phe) + 17 tRNA(Pro) + 17 tRNA(Ser) + 15 tRNA(Thr) + 2 tRNA(Trp) + 3 tRNA(Tyr) + 10 tRNA(Val) + YOL111C_peptide  (cytoplasm)

20084. r_YOR007C_peptide_translation
   1390 H2O + 695 ATP + 695 GTP + 45 Ala-tRNA(Ala) + 9 Arg-tRNA(Arg) + 24 Asn-tRNA(Asn) + 24 Asp-tRNA(Asp) + Cys-tRNA(Cys) + 16 Gln-tRNA(Gln) + 31 Glu-tRNA(Glu) + 28 Gly-tRNA(Gly) + 2 His-tRNA(His) + 17 Ile-tRNA(Ile) + 25 Leu-tRNA(Leu) + 28 Lys-tRNA(Lys) + 16 Met-tRNA(Met) + 8 Phe-tRNA(Phe) + 13 Pro-tRNA(Pro) + 29 Ser-tRNA(Ser) + 8 Thr-tRNA(Thr) + 11 Tyr-tRNA(Tyr) + 12 Val-tRNA(Val) -> 1390 H+ + 1390 phosphate + 695 ADP + 695 GDP + 45 tRNA(Ala) + 9 tRNA(Arg) + 24 tRNA(Asn) + 24 tRNA(Asp) + tRNA(Cys) + 16 tRNA(Gln) + 31 tRNA(Glu) + 28 tRNA(Gly) + 2 tRNA(His) + 17 tRNA(Ile) + 25 tRNA(Leu) + 28 tRNA(Lys) + 16 tRNA(Met) + 8 tRNA(Phe) + 13 tRNA(Pro) + 29 tRNA(Ser) + 8 tRNA(Thr) + 11 tRNA(Tyr) + 12 tRNA(Val) + YOR007C_peptide  (cytoplasm)

20085. r_YOR036W_peptide_translation
   1158 H2O + 579 ATP + 579 GTP + 18 Ala-tRNA(Ala) + 18 Arg-tRNA(Arg) + 16 Asn-tRNA(Asn) + 16 Asp-tRNA(Asp) + 23 Gln-tRNA(Gln) + 31 Glu-tRNA(Glu) + 12 Gly-tRNA(Gly) + 24 Ile-tRNA(Ile) + 24 Leu-tRNA(Leu) + 18 Lys-tRNA(Lys) + 8 Met-tRNA(Met) + 14 Phe-tRNA(Phe) + 3 Pro-tRNA(Pro) + 23 Ser-tRNA(Ser) + 13 Thr-tRNA(Thr) + 2 Trp-tRNA(Trp) + 5 Tyr-tRNA(Tyr) + 21 Val-tRNA(Val) -> 1158 H+ + 1158 phosphate + 579 ADP + 579 GDP + 18 tRNA(Ala) + 18 tRNA(Arg) + 16 tRNA(Asn) + 16 tRNA(Asp) + 23 tRNA(Gln) + 31 tRNA(Glu) + 12 tRNA(Gly) + 24 tRNA(Ile) + 24 tRNA(Leu) + 18 tRNA(Lys) + 8 tRNA(Met) + 14 tRNA(Phe) + 3 tRNA(Pro) + 23 tRNA(Ser) + 13 tRNA(Thr) + 2 tRNA(Trp) + 5 tRNA(Tyr) + 21 tRNA(Val) + YOR036W_peptide  (cytoplasm)

20086. r_YOR069W_peptide_translation
   2706 H2O + 1353 ATP + 1353 GTP + 39 Ala-tRNA(Ala) + 32 Arg-tRNA(Arg) + 44 Asn-tRNA(Asn) + 46 Asp-tRNA(Asp) + 2 Cys-tRNA(Cys) + 27 Gln-tRNA(Gln) + 70 Glu-tRNA(Glu) + 29 Gly-tRNA(Gly) + 9 His-tRNA(His) + 36 Ile-tRNA(Ile) + 60 Leu-tRNA(Leu) + 59 Lys-tRNA(Lys) + 12 Met-tRNA(Met) + 32 Phe-tRNA(Phe) + 25 Pro-tRNA(Pro) + 70 Ser-tRNA(Ser) + 35 Thr-tRNA(Thr) + 6 Trp-tRNA(Trp) + 12 Tyr-tRNA(Tyr) + 31 Val-tRNA(Val) -> 2706 H+ + 2706 phosphate + 1353 ADP + 1353 GDP + 39 tRNA(Ala) + 32 tRNA(Arg) + 44 tRNA(Asn) + 46 tRNA(Asp) + 2 tRNA(Cys) + 27 tRNA(Gln) + 70 tRNA(Glu) + 29 tRNA(Gly) + 9 tRNA(His) + 36 tRNA(Ile) + 60 tRNA(Leu) + 59 tRNA(Lys) + 12 tRNA(Met) + 32 tRNA(Phe) + 25 tRNA(Pro) + 70 tRNA(Ser) + 35 tRNA(Thr) + 6 tRNA(Trp) + 12 tRNA(Tyr) + 31 tRNA(Val) + YOR069W_peptide  (cytoplasm)

20087. r_YOR085W_peptide_translation
   1406 H2O + 703 ATP + 703 GTP + 26 Ala-tRNA(Ala) + 7 Arg-tRNA(Arg) + 14 Asn-tRNA(Asn) + 12 Asp-tRNA(Asp) + 5 Cys-tRNA(Cys) + 13 Gln-tRNA(Gln) + 12 Glu-tRNA(Glu) + 8 Gly-tRNA(Gly) + 7 His-tRNA(His) + 35 Ile-tRNA(Ile) + 37 Leu-tRNA(Leu) + 21 Lys-tRNA(Lys) + 10 Met-tRNA(Met) + 33 Phe-tRNA(Phe) + 21 Pro-tRNA(Pro) + 34 Ser-tRNA(Ser) + 23 Thr-tRNA(Thr) + 4 Trp-tRNA(Trp) + 9 Tyr-tRNA(Tyr) + 20 Val-tRNA(Val) -> 1406 H+ + 1406 phosphate + 703 ADP + 703 GDP + 26 tRNA(Ala) + 7 tRNA(Arg) + 14 tRNA(Asn) + 12 tRNA(Asp) + 5 tRNA(Cys) + 13 tRNA(Gln) + 12 tRNA(Glu) + 8 tRNA(Gly) + 7 tRNA(His) + 35 tRNA(Ile) + 37 tRNA(Leu) + 21 tRNA(Lys) + 10 tRNA(Met) + 33 tRNA(Phe) + 21 tRNA(Pro) + 34 tRNA(Ser) + 23 tRNA(Thr) + 4 tRNA(Trp) + 9 tRNA(Tyr) + 20 tRNA(Val) + YOR085W_peptide  (cytoplasm)

20088. r_YOR103C_peptide_translation
   526 H2O + 263 ATP + 263 GTP + 11 Ala-tRNA(Ala) + 4 Arg-tRNA(Arg) + 6 Asn-tRNA(Asn) + 3 Asp-tRNA(Asp) + 5 Cys-tRNA(Cys) + 5 Gln-tRNA(Gln) + 3 Glu-tRNA(Glu) + 4 Gly-tRNA(Gly) + 2 His-tRNA(His) + 12 Ile-tRNA(Ile) + 16 Leu-tRNA(Leu) + 9 Lys-tRNA(Lys) + 3 Met-tRNA(Met) + 17 Phe-tRNA(Phe) + 5 Pro-tRNA(Pro) + 8 Ser-tRNA(Ser) + 8 Thr-tRNA(Thr) + 2 Tyr-tRNA(Tyr) + 8 Val-tRNA(Val) -> 526 H+ + 526 phosphate + 263 ADP + 263 GDP + 11 tRNA(Ala) + 4 tRNA(Arg) + 6 tRNA(Asn) + 3 tRNA(Asp) + 5 tRNA(Cys) + 5 tRNA(Gln) + 3 tRNA(Glu) + 4 tRNA(Gly) + 2 tRNA(His) + 12 tRNA(Ile) + 16 tRNA(Leu) + 9 tRNA(Lys) + 3 tRNA(Met) + 17 tRNA(Phe) + 5 tRNA(Pro) + 8 tRNA(Ser) + 8 tRNA(Thr) + 2 tRNA(Tyr) + 8 tRNA(Val) + YOR103C_peptide  (cytoplasm)

20089. r_YOR106W_peptide_translation
   1138 H2O + 569 ATP + 569 GTP + 9 Ala-tRNA(Ala) + 13 Arg-tRNA(Arg) + 16 Asn-tRNA(Asn) + 11 Asp-tRNA(Asp) + 4 Cys-tRNA(Cys) + 35 Gln-tRNA(Gln) + 26 Glu-tRNA(Glu) + 10 Gly-tRNA(Gly) + 10 His-tRNA(His) + 23 Ile-tRNA(Ile) + 25 Leu-tRNA(Leu) + 22 Lys-tRNA(Lys) + 4 Met-tRNA(Met) + 8 Phe-tRNA(Phe) + 8 Pro-tRNA(Pro) + 26 Ser-tRNA(Ser) + 16 Thr-tRNA(Thr) + 4 Tyr-tRNA(Tyr) + 14 Val-tRNA(Val) -> 1138 H+ + 1138 phosphate + 569 ADP + 569 GDP + 9 tRNA(Ala) + 13 tRNA(Arg) + 16 tRNA(Asn) + 11 tRNA(Asp) + 4 tRNA(Cys) + 35 tRNA(Gln) + 26 tRNA(Glu) + 10 tRNA(Gly) + 10 tRNA(His) + 23 tRNA(Ile) + 25 tRNA(Leu) + 22 tRNA(Lys) + 4 tRNA(Met) + 8 tRNA(Phe) + 8 tRNA(Pro) + 26 tRNA(Ser) + 16 tRNA(Thr) + 4 tRNA(Tyr) + 14 tRNA(Val) + YOR106W_peptide  (cytoplasm)

20090. r_YOR115C_peptide_translation
   1078 H2O + 539 ATP + 539 GTP + 7 Ala-tRNA(Ala) + 12 Arg-tRNA(Arg) + 17 Asn-tRNA(Asn) + 12 Asp-tRNA(Asp) + 2 Cys-tRNA(Cys) + 17 Gln-tRNA(Gln) + 22 Glu-tRNA(Glu) + 13 Gly-tRNA(Gly) + 8 His-tRNA(His) + 24 Ile-tRNA(Ile) + 27 Leu-tRNA(Leu) + 17 Lys-tRNA(Lys) + 10 Met-tRNA(Met) + 12 Phe-tRNA(Phe) + 13 Pro-tRNA(Pro) + 24 Ser-tRNA(Ser) + 9 Thr-tRNA(Thr) + Trp-tRNA(Trp) + 7 Tyr-tRNA(Tyr) + 15 Val-tRNA(Val) -> 1078 H+ + 1078 phosphate + 539 ADP + 539 GDP + 7 tRNA(Ala) + 12 tRNA(Arg) + 17 tRNA(Asn) + 12 tRNA(Asp) + 2 tRNA(Cys) + 17 tRNA(Gln) + 22 tRNA(Glu) + 13 tRNA(Gly) + 8 tRNA(His) + 24 tRNA(Ile) + 27 tRNA(Leu) + 17 tRNA(Lys) + 10 tRNA(Met) + 12 tRNA(Phe) + 13 tRNA(Pro) + 24 tRNA(Ser) + 9 tRNA(Thr) + tRNA(Trp) + 7 tRNA(Tyr) + 15 tRNA(Val) + YOR115C_peptide  (cytoplasm)

20091. r_YOR164C_peptide_translation
   1254 H2O + 627 ATP + 627 GTP + 18 Ala-tRNA(Ala) + 9 Arg-tRNA(Arg) + 15 Asn-tRNA(Asn) + 22 Asp-tRNA(Asp) + 2 Cys-tRNA(Cys) + 12 Gln-tRNA(Gln) + 24 Glu-tRNA(Glu) + 15 Gly-tRNA(Gly) + 7 His-tRNA(His) + 20 Ile-tRNA(Ile) + 36 Leu-tRNA(Leu) + 24 Lys-tRNA(Lys) + 7 Met-tRNA(Met) + 24 Phe-tRNA(Phe) + 6 Pro-tRNA(Pro) + 23 Ser-tRNA(Ser) + 11 Thr-tRNA(Thr) + 3 Trp-tRNA(Trp) + 19 Tyr-tRNA(Tyr) + 16 Val-tRNA(Val) -> 1254 H+ + 1254 phosphate + 627 ADP + 627 GDP + 18 tRNA(Ala) + 9 tRNA(Arg) + 15 tRNA(Asn) + 22 tRNA(Asp) + 2 tRNA(Cys) + 12 tRNA(Gln) + 24 tRNA(Glu) + 15 tRNA(Gly) + 7 tRNA(His) + 20 tRNA(Ile) + 36 tRNA(Leu) + 24 tRNA(Lys) + 7 tRNA(Met) + 24 tRNA(Phe) + 6 tRNA(Pro) + 23 tRNA(Ser) + 11 tRNA(Thr) + 3 tRNA(Trp) + 19 tRNA(Tyr) + 16 tRNA(Val) + YOR164C_peptide  (cytoplasm)

20092. r_YOR254C_peptide_translation
   2658 H2O + 1329 ATP + 1329 GTP + 34 Ala-tRNA(Ala) + 23 Arg-tRNA(Arg) + 31 Asn-tRNA(Asn) + 55 Asp-tRNA(Asp) + 7 Cys-tRNA(Cys) + 24 Gln-tRNA(Gln) + 44 Glu-tRNA(Glu) + 28 Gly-tRNA(Gly) + 13 His-tRNA(His) + 51 Ile-tRNA(Ile) + 63 Leu-tRNA(Leu) + 52 Lys-tRNA(Lys) + 10 Met-tRNA(Met) + 35 Phe-tRNA(Phe) + 36 Pro-tRNA(Pro) + 49 Ser-tRNA(Ser) + 43 Thr-tRNA(Thr) + 8 Trp-tRNA(Trp) + 21 Tyr-tRNA(Tyr) + 37 Val-tRNA(Val) -> 2658 H+ + 2658 phosphate + 1329 ADP + 1329 GDP + 34 tRNA(Ala) + 23 tRNA(Arg) + 31 tRNA(Asn) + 55 tRNA(Asp) + 7 tRNA(Cys) + 24 tRNA(Gln) + 44 tRNA(Glu) + 28 tRNA(Gly) + 13 tRNA(His) + 51 tRNA(Ile) + 63 tRNA(Leu) + 52 tRNA(Lys) + 10 tRNA(Met) + 35 tRNA(Phe) + 36 tRNA(Pro) + 49 tRNA(Ser) + 43 tRNA(Thr) + 8 tRNA(Trp) + 21 tRNA(Tyr) + 37 tRNA(Val) + YOR254C_peptide  (cytoplasm)

20093. r_YPL010W_peptide_translation
   762 H2O + 381 ATP + 381 GTP + 10 Ala-tRNA(Ala) + 6 Arg-tRNA(Arg) + 8 Asn-tRNA(Asn) + 13 Asp-tRNA(Asp) + 15 Gln-tRNA(Gln) + 15 Glu-tRNA(Glu) + 10 Gly-tRNA(Gly) + 4 His-tRNA(His) + 15 Ile-tRNA(Ile) + 24 Leu-tRNA(Leu) + 14 Lys-tRNA(Lys) + 5 Met-tRNA(Met) + 7 Phe-tRNA(Phe) + 5 Pro-tRNA(Pro) + 13 Ser-tRNA(Ser) + 7 Thr-tRNA(Thr) + Trp-tRNA(Trp) + 9 Tyr-tRNA(Tyr) + 9 Val-tRNA(Val) -> 762 H+ + 762 phosphate + 381 ADP + 381 GDP + 10 tRNA(Ala) + 6 tRNA(Arg) + 8 tRNA(Asn) + 13 tRNA(Asp) + 15 tRNA(Gln) + 15 tRNA(Glu) + 10 tRNA(Gly) + 4 tRNA(His) + 15 tRNA(Ile) + 24 tRNA(Leu) + 14 tRNA(Lys) + 5 tRNA(Met) + 7 tRNA(Phe) + 5 tRNA(Pro) + 13 tRNA(Ser) + 7 tRNA(Thr) + tRNA(Trp) + 9 tRNA(Tyr) + 9 tRNA(Val) + YPL010W_peptide  (cytoplasm)

20094. r_YPL050C_peptide_translation
   1586 H2O + 793 ATP + 793 GTP + 27 Ala-tRNA(Ala) + 16 Arg-tRNA(Arg) + 21 Asn-tRNA(Asn) + 21 Asp-tRNA(Asp) + Cys-tRNA(Cys) + 18 Gln-tRNA(Gln) + 29 Glu-tRNA(Glu) + 19 Gly-tRNA(Gly) + 16 His-tRNA(His) + 29 Ile-tRNA(Ile) + 40 Leu-tRNA(Leu) + 29 Lys-tRNA(Lys) + 12 Met-tRNA(Met) + 21 Phe-tRNA(Phe) + 18 Pro-tRNA(Pro) + 19 Ser-tRNA(Ser) + 19 Thr-tRNA(Thr) + 7 Trp-tRNA(Trp) + 19 Tyr-tRNA(Tyr) + 15 Val-tRNA(Val) -> 1586 H+ + 1586 phosphate + 793 ADP + 793 GDP + 27 tRNA(Ala) + 16 tRNA(Arg) + 21 tRNA(Asn) + 21 tRNA(Asp) + tRNA(Cys) + 18 tRNA(Gln) + 29 tRNA(Glu) + 19 tRNA(Gly) + 16 tRNA(His) + 29 tRNA(Ile) + 40 tRNA(Leu) + 29 tRNA(Lys) + 12 tRNA(Met) + 21 tRNA(Phe) + 18 tRNA(Pro) + 19 tRNA(Ser) + 19 tRNA(Thr) + 7 tRNA(Trp) + 19 tRNA(Tyr) + 15 tRNA(Val) + YPL050C_peptide  (cytoplasm)

20095. r_YPL085W_peptide_translation
   8786 H2O + 4393 ATP + 4393 GTP + 141 Ala-tRNA(Ala) + 58 Arg-tRNA(Arg) + 168 Asn-tRNA(Asn) + 135 Asp-tRNA(Asp) + 3 Cys-tRNA(Cys) + 113 Gln-tRNA(Gln) + 158 Glu-tRNA(Glu) + 95 Gly-tRNA(Gly) + 48 His-tRNA(His) + 116 Ile-tRNA(Ile) + 155 Leu-tRNA(Leu) + 162 Lys-tRNA(Lys) + 35 Met-tRNA(Met) + 59 Phe-tRNA(Phe) + 175 Pro-tRNA(Pro) + 249 Ser-tRNA(Ser) + 141 Thr-tRNA(Thr) + 16 Trp-tRNA(Trp) + 54 Tyr-tRNA(Tyr) + 115 Val-tRNA(Val) -> 8786 H+ + 8786 phosphate + 4393 ADP + 4393 GDP + 141 tRNA(Ala) + 58 tRNA(Arg) + 168 tRNA(Asn) + 135 tRNA(Asp) + 3 tRNA(Cys) + 113 tRNA(Gln) + 158 tRNA(Glu) + 95 tRNA(Gly) + 48 tRNA(His) + 116 tRNA(Ile) + 155 tRNA(Leu) + 162 tRNA(Lys) + 35 tRNA(Met) + 59 tRNA(Phe) + 175 tRNA(Pro) + 249 tRNA(Ser) + 141 tRNA(Thr) + 16 tRNA(Trp) + 54 tRNA(Tyr) + 115 tRNA(Val) + YPL085W_peptide  (cytoplasm)

20096. r_YPL094C_peptide_translation
   1102 H2O + 551 ATP + 551 GTP + 21 Ala-tRNA(Ala) + 14 Arg-tRNA(Arg) + 12 Asn-tRNA(Asn) + 8 Asp-tRNA(Asp) + 3 Cys-tRNA(Cys) + 12 Gln-tRNA(Gln) + 16 Glu-tRNA(Glu) + 17 Gly-tRNA(Gly) + 5 His-tRNA(His) + 19 Ile-tRNA(Ile) + 26 Leu-tRNA(Leu) + 29 Lys-tRNA(Lys) + 6 Met-tRNA(Met) + 15 Phe-tRNA(Phe) + 12 Pro-tRNA(Pro) + 19 Ser-tRNA(Ser) + 6 Thr-tRNA(Thr) + 3 Trp-tRNA(Trp) + 15 Tyr-tRNA(Tyr) + 17 Val-tRNA(Val) -> 1102 H+ + 1102 phosphate + 551 ADP + 551 GDP + 21 tRNA(Ala) + 14 tRNA(Arg) + 12 tRNA(Asn) + 8 tRNA(Asp) + 3 tRNA(Cys) + 12 tRNA(Gln) + 16 tRNA(Glu) + 17 tRNA(Gly) + 5 tRNA(His) + 19 tRNA(Ile) + 26 tRNA(Leu) + 29 tRNA(Lys) + 6 tRNA(Met) + 15 tRNA(Phe) + 12 tRNA(Pro) + 19 tRNA(Ser) + 6 tRNA(Thr) + 3 tRNA(Trp) + 15 tRNA(Tyr) + 17 tRNA(Val) + YPL094C_peptide  (cytoplasm)

20097. r_YPL096W_peptide_translation
   1458 H2O + 729 ATP + 729 GTP + 12 Ala-tRNA(Ala) + 19 Arg-tRNA(Arg) + 26 Asn-tRNA(Asn) + 25 Asp-tRNA(Asp) + 14 Cys-tRNA(Cys) + 18 Gln-tRNA(Gln) + 28 Glu-tRNA(Glu) + 21 Gly-tRNA(Gly) + 7 His-tRNA(His) + 21 Ile-tRNA(Ile) + 29 Leu-tRNA(Leu) + 31 Lys-tRNA(Lys) + 5 Met-tRNA(Met) + 19 Phe-tRNA(Phe) + 9 Pro-tRNA(Pro) + 24 Ser-tRNA(Ser) + 13 Thr-tRNA(Thr) + 8 Trp-tRNA(Trp) + 17 Tyr-tRNA(Tyr) + 18 Val-tRNA(Val) -> 1458 H+ + 1458 phosphate + 729 ADP + 729 GDP + 12 tRNA(Ala) + 19 tRNA(Arg) + 26 tRNA(Asn) + 25 tRNA(Asp) + 14 tRNA(Cys) + 18 tRNA(Gln) + 28 tRNA(Glu) + 21 tRNA(Gly) + 7 tRNA(His) + 21 tRNA(Ile) + 29 tRNA(Leu) + 31 tRNA(Lys) + 5 tRNA(Met) + 19 tRNA(Phe) + 9 tRNA(Pro) + 24 tRNA(Ser) + 13 tRNA(Thr) + 8 tRNA(Trp) + 17 tRNA(Tyr) + 18 tRNA(Val) + YPL096W_peptide  (cytoplasm)

20098. r_YPL195W_peptide_translation
   3734 H2O + 1867 ATP + 1867 GTP + 40 Ala-tRNA(Ala) + 38 Arg-tRNA(Arg) + 59 Asn-tRNA(Asn) + 70 Asp-tRNA(Asp) + 12 Cys-tRNA(Cys) + 31 Gln-tRNA(Gln) + 87 Glu-tRNA(Glu) + 25 Gly-tRNA(Gly) + 7 His-tRNA(His) + 71 Ile-tRNA(Ile) + 109 Leu-tRNA(Leu) + 85 Lys-tRNA(Lys) + 23 Met-tRNA(Met) + 43 Phe-tRNA(Phe) + 30 Pro-tRNA(Pro) + 82 Ser-tRNA(Ser) + 38 Thr-tRNA(Thr) + 5 Trp-tRNA(Trp) + 23 Tyr-tRNA(Tyr) + 55 Val-tRNA(Val) -> 3734 H+ + 3734 phosphate + 1867 ADP + 1867 GDP + 40 tRNA(Ala) + 38 tRNA(Arg) + 59 tRNA(Asn) + 70 tRNA(Asp) + 12 tRNA(Cys) + 31 tRNA(Gln) + 87 tRNA(Glu) + 25 tRNA(Gly) + 7 tRNA(His) + 71 tRNA(Ile) + 109 tRNA(Leu) + 85 tRNA(Lys) + 23 tRNA(Met) + 43 tRNA(Phe) + 30 tRNA(Pro) + 82 tRNA(Ser) + 38 tRNA(Thr) + 5 tRNA(Trp) + 23 tRNA(Tyr) + 55 tRNA(Val) + YPL195W_peptide  (cytoplasm)

20099. r_YPL210C_peptide_translation
   2566 H2O + 1283 ATP + 1283 GTP + 29 Ala-tRNA(Ala) + 27 Arg-tRNA(Arg) + 40 Asn-tRNA(Asn) + 37 Asp-tRNA(Asp) + 7 Cys-tRNA(Cys) + 38 Gln-tRNA(Gln) + 39 Glu-tRNA(Glu) + 27 Gly-tRNA(Gly) + 11 His-tRNA(His) + 39 Ile-tRNA(Ile) + 84 Leu-tRNA(Leu) + 76 Lys-tRNA(Lys) + 9 Met-tRNA(Met) + 26 Phe-tRNA(Phe) + 14 Pro-tRNA(Pro) + 50 Ser-tRNA(Ser) + 29 Thr-tRNA(Thr) + 5 Trp-tRNA(Trp) + 20 Tyr-tRNA(Tyr) + 34 Val-tRNA(Val) -> 2566 H+ + 2566 phosphate + 1283 ADP + 1283 GDP + 29 tRNA(Ala) + 27 tRNA(Arg) + 40 tRNA(Asn) + 37 tRNA(Asp) + 7 tRNA(Cys) + 38 tRNA(Gln) + 39 tRNA(Glu) + 27 tRNA(Gly) + 11 tRNA(His) + 39 tRNA(Ile) + 84 tRNA(Leu) + 76 tRNA(Lys) + 9 tRNA(Met) + 26 tRNA(Phe) + 14 tRNA(Pro) + 50 tRNA(Ser) + 29 tRNA(Thr) + 5 tRNA(Trp) + 20 tRNA(Tyr) + 34 tRNA(Val) + YPL210C_peptide  (cytoplasm)

20100. r_YPL218W_peptide_translation
   766 H2O + 383 ATP + 383 GTP + 16 Ala-tRNA(Ala) + 10 Arg-tRNA(Arg) + 10 Asn-tRNA(Asn) + 12 Asp-tRNA(Asp) + Cys-tRNA(Cys) + 6 Gln-tRNA(Gln) + 12 Glu-tRNA(Glu) + 15 Gly-tRNA(Gly) + 4 His-tRNA(His) + 10 Ile-tRNA(Ile) + 26 Leu-tRNA(Leu) + 8 Lys-tRNA(Lys) + 5 Met-tRNA(Met) + 12 Phe-tRNA(Phe) + 7 Pro-tRNA(Pro) + 7 Ser-tRNA(Ser) + 9 Thr-tRNA(Thr) + 6 Trp-tRNA(Trp) + 3 Tyr-tRNA(Tyr) + 12 Val-tRNA(Val) -> 766 H+ + 766 phosphate + 383 ADP + 383 GDP + 16 tRNA(Ala) + 10 tRNA(Arg) + 10 tRNA(Asn) + 12 tRNA(Asp) + tRNA(Cys) + 6 tRNA(Gln) + 12 tRNA(Glu) + 15 tRNA(Gly) + 4 tRNA(His) + 10 tRNA(Ile) + 26 tRNA(Leu) + 8 tRNA(Lys) + 5 tRNA(Met) + 12 tRNA(Phe) + 7 tRNA(Pro) + 7 tRNA(Ser) + 9 tRNA(Thr) + 6 tRNA(Trp) + 3 tRNA(Tyr) + 12 tRNA(Val) + YPL218W_peptide  (cytoplasm)

20101. r_YPL243W_peptide_translation
   2402 H2O + 1201 ATP + 1201 GTP + 33 Ala-tRNA(Ala) + 26 Arg-tRNA(Arg) + 41 Asn-tRNA(Asn) + 34 Asp-tRNA(Asp) + 4 Cys-tRNA(Cys) + 28 Gln-tRNA(Gln) + 45 Glu-tRNA(Glu) + 20 Gly-tRNA(Gly) + 11 His-tRNA(His) + 38 Ile-tRNA(Ile) + 83 Leu-tRNA(Leu) + 61 Lys-tRNA(Lys) + 8 Met-tRNA(Met) + 19 Phe-tRNA(Phe) + 15 Pro-tRNA(Pro) + 43 Ser-tRNA(Ser) + 35 Thr-tRNA(Thr) + 4 Trp-tRNA(Trp) + 26 Tyr-tRNA(Tyr) + 26 Val-tRNA(Val) -> 2402 H+ + 2402 phosphate + 1201 ADP + 1201 GDP + 33 tRNA(Ala) + 26 tRNA(Arg) + 41 tRNA(Asn) + 34 tRNA(Asp) + 4 tRNA(Cys) + 28 tRNA(Gln) + 45 tRNA(Glu) + 20 tRNA(Gly) + 11 tRNA(His) + 38 tRNA(Ile) + 83 tRNA(Leu) + 61 tRNA(Lys) + 8 tRNA(Met) + 19 tRNA(Phe) + 15 tRNA(Pro) + 43 tRNA(Ser) + 35 tRNA(Thr) + 4 tRNA(Trp) + 26 tRNA(Tyr) + 26 tRNA(Val) + YPL243W_peptide  (cytoplasm)